Cardiolipin Biosynthesis CL(14:1(9Z)/16:0/20:1(13Z)/22:1(9Z)) (PW011090)

Organism: Saccharomyces cerevisiae S288C
Source: YMDB

Reactions of these enzymes among the pathway's metabolites:
1. PA(14:1(9Z)/16:0) + Hydrogen Ion + Cytidine triphosphate => Pyrophosphate + CDP-DG(14:1(9Z)/16:0); enzyme: Phosphatidate cytidylyltransferase (CDS1), Phosphatidate cytidylyltransferase, mitochondrial (TAM41)
2. CDP-DG(14:1(9Z)/16:0) + Glycerol 3-phosphate => PGP(14:1(9Z)/16:0) + Hydrogen Ion + Cytidine monophosphate; enzyme: CDP-diacylglycerol--glycerol-3-phosphate 3-phosphatidyltransferase (PGS1)
3. PGP(14:1(9Z)/16:0) + Water => Phosphate + PG(14:1(9Z)/16:0); enzyme: Phosphatidylglycerophosphatase GEP4, mitochondrial (GEP4)
4. PG(14:1(9Z)/16:0) + CDP-DG(20:1(13Z)/22:1(9Z)) => Cytidine monophosphate + Hydrogen Ion + CL(14:1(9Z)/16:0/20:1(13Z)/22:1(9Z)); enzyme: Cardiolipin synthase (CRD1)
5. CL(14:1(9Z)/16:0/20:1(13Z)/22:1(9Z)) => 1-MLCL(0:0/16:0/16:0/16:0); enzyme: Cld1p (N1P9W4)
6. 2-MLCL(16:0/16:0/16:0/0:0) => CL(14:1(9Z)/16:0/20:1(13Z)/22:1(9Z)); enzyme: Taz1p (N1NWI7)

Proteins:
Probable 1-acyl-sn-glycerol-3-phosphate acyltransferase (SLC1, YDL052C, P33333); Glycerol-3-phosphate O-acyltransferase 1 (GPT1, YBL011W, P32784); Glycerol-3-phosphate O-acyltransferase 2 (GPT2, YKR067W, P36148); Lysophospholipid acyltransferase (ALE1, YOR175C, Q08548); CDP-diacylglycerol--glycerol-3-phosphate 3-phosphatidyltransferase (PGS1, YCL004W, P25578); Phosphatidate cytidylyltransferase (CDS1, YBR029C, P38221); Cardiolipin synthase (CRD1, YDL142C, Q07560); Lipase 5 (TGL5, YOR081C, Q12043); Lipase 4 (TGL4, YKR089C, P36165); Phosphatidylglycerophosphatase GEP4, mitochondrial (GEP4, YHR100C, P38812); Taz1p (N1NWI7); Cld1p (N1P9W4); Mitochondrial distribution and morphology protein 35 (MDM35, YKL053C-A, O60200); Mitochondrial distribution and morphology protein 10 (MDM10, YAL010C, P18409); Maintenance of mitochondrial morphology protein 1 (MMM1, YLL006W, P41800); Mitochondrial distribution and morphology protein 34 (MDM34, YGL219C, P53083); Phosphatidate cytidylyltransferase, mitochondrial (TAM41, YGR046W, P53230); Protein UPS1, mitochondrial (UPS1, YLR193C, Q05776); Lysophosphatidic acid:oleoyl-CoA acyltransferase 1 (LOA1, YPR139C, Q06508); Mitochondrial distribution and morphology protein 12 (MDM12, YOL009C, Q92328)

Metabolites:
Coenzyme A; Glycerol 3-phosphate; Pyrophosphate; LPA(16:0/0:0); Cytidine triphosphate; Palmityl-CoA; Dihydroxyacetone phosphate; Cytidine monophosphate; NADPH; NADP; hexadec-2-enoyl-CoA; palmitoyl-CoA; hydron; water; phosphate; PA(14:1(9Z)/16:0); PA(16:0/16:1(9Z)); CL(14:1(9Z)/16:0/20:1(13Z)/22:1(9Z)); 1-MLCL(0:0/16:0/16:0/16:0); 2-MLCL(16:0/16:0/16:0/0:0); CDP-DG(14:1(9Z)/16:0); CDP-DG(20:1(13Z)/22:1(9Z)); PGP(14:1(9Z)/16:0); PG(14:1(9Z)/16:0); Glycerone phosphate